One subsystem of Pseudomonas_E_qingdaonensis_S5_bc5_testmultiplegenomes (TheMEMOLab/SalmonMicrobialGenomeAtlas_SMGA), a genome-scale metabolic model of an organism or community that the file does not name: 17 reactions and 40 genes.

reaction | equation | compartment | EC | gene rule | PMID
3-Hydroxy-L-Tyrosine Carboxy-Lyase | L-dopa + H+ → CO2 + Dopamine | cytosol | 4.1.1.28 | Pseudomonas_E_qingdaonensis_S5_bc5__testmultiplegenomes.RAST.CDS.1400 or Pseudomonas_E_qingdaonensis_S5_bc5__testmultiplegenomes.RAST.CDS.1401 | -
3,4-dihydroxyphenylacetate 2,3-dioxygenase | (3,4-dihydroxyphenyl)acetate + O2 → 5-Carboxymethyl-2-hydroxymuconate semialdehyde + H+ | cytosol | 1.13.11.15 | Pseudomonas_E_qingdaonensis_S5_bc5__testmultiplegenomes.RAST.CDS.1820 | -
4 carboxy 2 hydroxymuconate 6 semialdehyde dehydrogenase | 5-Carboxymethyl-2-hydroxymuconate semialdehyde + H2O + NAD+ → 5-Carboxymethyl-2-hydroxymuconate + 2 H+ + NADH | cytosol | - | Pseudomonas_E_qingdaonensis_S5_bc5__testmultiplegenomes.RAST.CDS.1821 | -
5 carboxymethyl 2 hydroxymuconate delta isomerase | 5-Carboxymethyl-2-hydroxymuconate ⇌ 5-Carboxy-2-oxohept-3-enedioate | cytosol | - | Pseudomonas_E_qingdaonensis_S5_bc5__testmultiplegenomes.RAST.CDS.1819 | -
5 carboxy 2 oxohept 3 enedioate decarboxylation | 5-Carboxy-2-oxohept-3-enedioate + H+ → 2-Hydroxyhepta-2-4-dienedioate + CO2 | cytosol | - | Pseudomonas_E_qingdaonensis_S5_bc5__testmultiplegenomes.RAST.CDS.1822 or Pseudomonas_E_qingdaonensis_S5_bc5__testmultiplegenomes.RAST.CDS.1823 | -
2-hydroxyhepta-2,4-diene-1,7-dioate isomerase | 2-Hydroxyhepta-2-4-dienedioate ⇌ 2-Oxohept-3-ene-1,7-dioate | cytosol | - | Pseudomonas_E_qingdaonensis_S5_bc5__testmultiplegenomes.RAST.CDS.1822 | -
2-oxo-hept-3-ene-1,7-dioate hydratase | 2-Oxohept-3-ene-1,7-dioate + H2O → 2,4-Dihydroxyhept-2-enedioate | cytosol | 4.2.1.- | Pseudomonas_E_qingdaonensis_S5_bc5__testmultiplegenomes.RAST.CDS.1817 | -
2,4-dihydroxyhept-2-ene-1,7-dioic acid aldolase | 2,4-Dihydroxyhept-2-enedioate → Pyruvate + Succinic semialdehyde | cytosol | 4.1.2, 4.1.2.52 | Pseudomonas_E_qingdaonensis_S5_bc5__testmultiplegenomes.RAST.CDS.1816 | -
Fumarylacetoacetase | 4-fumarylacetoacetate(2-) + H2O → Acetoacetate + Fumarate + H+ | cytosol | 3.7.1.2 | Pseudomonas_E_qingdaonensis_S5_bc5__testmultiplegenomes.RAST.CDS.4136 | -
Arogenate dehydrogenase (NAD+) | L-Arogenate + NAD+ ⇌ CO2 + NADH + L-tyrosine | cytosol | - | Pseudomonas_E_qingdaonensis_S5_bc5__testmultiplegenomes.RAST.CDS.3476 or Pseudomonas_E_qingdaonensis_S5_bc5__testmultiplegenomes.RAST.CDS.3475 or Pseudomonas_E_qingdaonensis_S5_bc5__testmultiplegenomes.RAST.CDS.3473 or Pseudomonas_E_qingdaonensis_S5_bc5__testmultiplegenomes.RAST.CDS.3474 | -
L-Tyrosine Carboxy-Lyase | H+ + L-tyrosine → CO2 + Tyramine | cytosol | 4.1.1.25, 4.1.1.28 | Pseudomonas_E_qingdaonensis_S5_bc5__testmultiplegenomes.RAST.CDS.1400 or Pseudomonas_E_qingdaonensis_S5_bc5__testmultiplegenomes.RAST.CDS.1401 | -
Tyrosine Transaminase | 2-Oxoglutarate + L-tyrosine ⇌ 3-(4-hydroxyphenyl)pyruvate + L-glutamate | cytosol | 2.6.1.1, 2.6.1.5, 2.6.1.57 | (Pseudomonas_E_qingdaonensis_S5_bc5__testmultiplegenomes.RAST.CDS.3325 or Pseudomonas_E_qingdaonensis_S5_bc5__testmultiplegenomes.RAST.CDS.830 or Pseudomonas_E_qingdaonensis_S5_bc5__testmultiplegenomes.RAST.CDS.3324) or (Pseudomonas_E_qingdaonensis_S5_bc5__testmultiplegenomes.RAST.CDS.2219 or Pseudomonas_E_qingdaonensis_S5_bc5__testmultiplegenomes.RAST.CDS.3324 or Pseudomonas_E_qingdaonensis_S5_bc5__testmultiplegenomes.RAST.CDS.3325) or (Pseudomonas_E_qingdaonensis_S5_bc5__testmultiplegenomes.RAST.CDS.3324 or Pseudomonas_E_qingdaonensis_S5_bc5__testmultiplegenomes.RAST.CDS.2219 or Pseudomonas_E_qingdaonensis_S5_bc5__testmultiplegenomes.RAST.CDS.3325) or (Pseudomonas_E_qingdaonensis_S5_bc5__testmultiplegenomes.RAST.CDS.2317 or Pseudomonas_E_qingdaonensis_S5_bc5__testmultiplegenomes.RAST.CDS.2414 or Pseudomonas_E_qingdaonensis_S5_bc5__testmultiplegenomes.RAST.CDS.1696 or Pseudomonas_E_qingdaonensis_S5_bc5__testmultiplegenomes.RAST.CDS.741 or Pseudomonas_E_qingdaonensis_S5_bc5__testmultiplegenomes.RAST.CDS.3023 or Pseudomonas_E_qingdaonensis_S5_bc5__testmultiplegenomes.RAST.CDS.5463 or Pseudomonas_E_qingdaonensis_S5_bc5__testmultiplegenomes.RAST.CDS.1485 or Pseudomonas_E_qingdaonensis_S5_bc5__testmultiplegenomes.RAST.CDS.1620 or Pseudomonas_E_qingdaonensis_S5_bc5__testmultiplegenomes.RAST.CDS.1492 or Pseudomonas_E_qingdaonensis_S5_bc5__testmultiplegenomes.RAST.CDS.1621 or Pseudomonas_E_qingdaonensis_S5_bc5__testmultiplegenomes.RAST.CDS.3024 or Pseudomonas_E_qingdaonensis_S5_bc5__testmultiplegenomes.RAST.CDS.2316 or Pseudomonas_E_qingdaonensis_S5_bc5__testmultiplegenomes.RAST.CDS.5116 or Pseudomonas_E_qingdaonensis_S5_bc5__testmultiplegenomes.RAST.CDS.2443 or Pseudomonas_E_qingdaonensis_S5_bc5__testmultiplegenomes.RAST.CDS.2318 or Pseudomonas_E_qingdaonensis_S5_bc5__testmultiplegenomes.RAST.CDS.830 or Pseudomonas_E_qingdaonensis_S5_bc5__testmultiplegenomes.RAST.CDS.5115) or Pseudomonas_E_qingdaonensis_S5_bc5__testmultiplegenomes.RAST.CDS.232 | -
4-Hydroxyphenylpyruvate:Oxygen Oxidoreductase | 3-(4-hydroxyphenyl)pyruvate + O2 → CO2 + homogentisate | cytosol | 1.13.11.27 | Pseudomonas_E_qingdaonensis_S5_bc5__testmultiplegenomes.RAST.CDS.6103 or Pseudomonas_E_qingdaonensis_S5_bc5__testmultiplegenomes.RAST.CDS.2475 | -
Homogentisate:Oxygen 1, 2-Oxidoreductase (Decyclizing) | homogentisate + O2 → 4-maleylacetoacetate + H+ | cytosol | 1.13.11.5 | Pseudomonas_E_qingdaonensis_S5_bc5__testmultiplegenomes.RAST.CDS.4138 or Pseudomonas_E_qingdaonensis_S5_bc5__testmultiplegenomes.RAST.CDS.4137 | -
prephenate dehydrogenase | NAD+ + Prephenate → 3-(4-hydroxyphenyl)pyruvate + CO2 + NADH | cytosol | 1.3.1.12 | (Pseudomonas_E_qingdaonensis_S5_bc5__testmultiplegenomes.RAST.CDS.3474 or Pseudomonas_E_qingdaonensis_S5_bc5__testmultiplegenomes.RAST.CDS.3473 or Pseudomonas_E_qingdaonensis_S5_bc5__testmultiplegenomes.RAST.CDS.3475 or Pseudomonas_E_qingdaonensis_S5_bc5__testmultiplegenomes.RAST.CDS.3476) or (Pseudomonas_E_qingdaonensis_S5_bc5__testmultiplegenomes.RAST.CDS.3474 or Pseudomonas_E_qingdaonensis_S5_bc5__testmultiplegenomes.RAST.CDS.3476 or Pseudomonas_E_qingdaonensis_S5_bc5__testmultiplegenomes.RAST.CDS.3475 or Pseudomonas_E_qingdaonensis_S5_bc5__testmultiplegenomes.RAST.CDS.3473) | -
PrephenateNADP+ oxidoreductase(decarboxylating) | NADP+ + Prephenate → 3-(4-hydroxyphenyl)pyruvate + CO2 + NADPH | cytosol | 1.3.1.13 | Pseudomonas_E_qingdaonensis_S5_bc5__testmultiplegenomes.RAST.CDS.3474 or Pseudomonas_E_qingdaonensis_S5_bc5__testmultiplegenomes.RAST.CDS.3473 or Pseudomonas_E_qingdaonensis_S5_bc5__testmultiplegenomes.RAST.CDS.3475 or Pseudomonas_E_qingdaonensis_S5_bc5__testmultiplegenomes.RAST.CDS.3476 | -
S-Formylglutathione Hydralase | S-formylglutathionate(1-) + H2O → Formate + Reduced glutathione + H+ | cytosol | - | Pseudomonas_E_qingdaonensis_S5_bc5__testmultiplegenomes.RAST.CDS.490 | -

Genes: Pseudomonas_E_qingdaonensis_S5_bc5__testmultiplegenomes.RAST.CDS.6103, Pseudomonas_E_qingdaonensis_S5_bc5__testmultiplegenomes.RAST.CDS.2475, Pseudomonas_E_qingdaonensis_S5_bc5__testmultiplegenomes.RAST.CDS.1400, Pseudomonas_E_qingdaonensis_S5_bc5__testmultiplegenomes.RAST.CDS.1401, Pseudomonas_E_qingdaonensis_S5_bc5__testmultiplegenomes.RAST.CDS.1821, Pseudomonas_E_qingdaonensis_S5_bc5__testmultiplegenomes.RAST.CDS.1822, Pseudomonas_E_qingdaonensis_S5_bc5__testmultiplegenomes.RAST.CDS.1823, Pseudomonas_E_qingdaonensis_S5_bc5__testmultiplegenomes.RAST.CDS.1819, Pseudomonas_E_qingdaonensis_S5_bc5__testmultiplegenomes.RAST.CDS.1816, Pseudomonas_E_qingdaonensis_S5_bc5__testmultiplegenomes.RAST.CDS.1820, Pseudomonas_E_qingdaonensis_S5_bc5__testmultiplegenomes.RAST.CDS.4136, Pseudomonas_E_qingdaonensis_S5_bc5__testmultiplegenomes.RAST.CDS.4138, Pseudomonas_E_qingdaonensis_S5_bc5__testmultiplegenomes.RAST.CDS.4137, Pseudomonas_E_qingdaonensis_S5_bc5__testmultiplegenomes.RAST.CDS.3476, Pseudomonas_E_qingdaonensis_S5_bc5__testmultiplegenomes.RAST.CDS.3475, Pseudomonas_E_qingdaonensis_S5_bc5__testmultiplegenomes.RAST.CDS.3473, Pseudomonas_E_qingdaonensis_S5_bc5__testmultiplegenomes.RAST.CDS.3474, Pseudomonas_E_qingdaonensis_S5_bc5__testmultiplegenomes.RAST.CDS.1817, Pseudomonas_E_qingdaonensis_S5_bc5__testmultiplegenomes.RAST.CDS.490, Pseudomonas_E_qingdaonensis_S5_bc5__testmultiplegenomes.RAST.CDS.3325, Pseudomonas_E_qingdaonensis_S5_bc5__testmultiplegenomes.RAST.CDS.830, Pseudomonas_E_qingdaonensis_S5_bc5__testmultiplegenomes.RAST.CDS.3324, Pseudomonas_E_qingdaonensis_S5_bc5__testmultiplegenomes.RAST.CDS.2219, Pseudomonas_E_qingdaonensis_S5_bc5__testmultiplegenomes.RAST.CDS.2317, Pseudomonas_E_qingdaonensis_S5_bc5__testmultiplegenomes.RAST.CDS.2414, Pseudomonas_E_qingdaonensis_S5_bc5__testmultiplegenomes.RAST.CDS.1696, Pseudomonas_E_qingdaonensis_S5_bc5__testmultiplegenomes.RAST.CDS.741, Pseudomonas_E_qingdaonensis_S5_bc5__testmultiplegenomes.RAST.CDS.3023, Pseudomonas_E_qingdaonensis_S5_bc5__testmultiplegenomes.RAST.CDS.5463, Pseudomonas_E_qingdaonensis_S5_bc5__testmultiplegenomes.RAST.CDS.1485, Pseudomonas_E_qingdaonensis_S5_bc5__testmultiplegenomes.RAST.CDS.1620, Pseudomonas_E_qingdaonensis_S5_bc5__testmultiplegenomes.RAST.CDS.1492, Pseudomonas_E_qingdaonensis_S5_bc5__testmultiplegenomes.RAST.CDS.1621, Pseudomonas_E_qingdaonensis_S5_bc5__testmultiplegenomes.RAST.CDS.3024, Pseudomonas_E_qingdaonensis_S5_bc5__testmultiplegenomes.RAST.CDS.2316, Pseudomonas_E_qingdaonensis_S5_bc5__testmultiplegenomes.RAST.CDS.5116, Pseudomonas_E_qingdaonensis_S5_bc5__testmultiplegenomes.RAST.CDS.2443, Pseudomonas_E_qingdaonensis_S5_bc5__testmultiplegenomes.RAST.CDS.2318, Pseudomonas_E_qingdaonensis_S5_bc5__testmultiplegenomes.RAST.CDS.5115, Pseudomonas_E_qingdaonensis_S5_bc5__testmultiplegenomes.RAST.CDS.232

Subsystem: Tyrosine metabolism